Cardiolipin Biosynthesis CL(i-14:0/a-13:0/i-20:0/a-17:0) (SMP0061086, PW062037)

Organism: Homo sapiens
Category: Disease

Reactions and transport:
1. NADH + Dihydroxyacetone phosphate + Hydrogen Ion => NAD + Glycerol 3-phosphate; catalyst: Glycerol-3-phosphate dehydrogenase [NAD(+)], cytoplasmic (GPD1)
2. Isotetradecanoyl-CoA + Glycerol 3-phosphate => Coenzyme A + LPA(i-14:0/0:0); catalyst: Glycerol-3-phosphate acyltransferase 1, mitochondrial (GPAM)
3. LPA(i-14:0/0:0) + Anteisotridecanoyl-CoA => Coenzyme A + PA(i-14:0/a-13:0); catalyst: 1-acyl-sn-glycerol-3-phosphate acyltransferase epsilon (AGPAT5)
4. Cytidine triphosphate + PA(i-14:0/a-13:0) => CDP-DG(i-14:0/a-13:0) + Pyrophosphate; catalyst: Phosphatidate cytidylyltransferase 2 (CDS2); EC 2.7.7.41
5. CDP-DG(i-14:0/a-13:0) + Glycerol 3-phosphate => Cytidine monophosphate + PGP(i-14:0/a-13:0); catalyst: CDP-diacylglycerol--glycerol-3-phosphate 3-phosphatidyltransferase, mitochondrial (PGS1); EC 2.7.8.5
6. Water + PGP(i-14:0/a-13:0) => PG(i-14:0/a-13:0) + Phosphate; catalyst: Phosphatidylglycerophosphatase and protein-tyrosine phosphatase 1 (PTPMT1)
7. CDP-DG(i-20:0/a-17:0) + PG(i-14:0/a-13:0) => Cytidine monophosphate + CL(i-14:0/a-13:0/i-20:0/a-17:0); catalyst: Cardiolipin synthase (CRLS1)

Linked pathways:
Glycolysis via Dihydroxyacetone phosphate

Proteins:
Phosphatidate cytidylyltransferase 2 (CDS2, O95674); Cardiolipin synthase (CRLS1, Q9UJA2); CDP-diacylglycerol--glycerol-3-phosphate 3-phosphatidyltransferase, mitochondrial (PGS1, Q32NB8); Glycerol-3-phosphate acyltransferase 1, mitochondrial (GPAM, Q9HCL2); Glycerol-3-phosphate dehydrogenase [NAD(+)], cytoplasmic (GPD1, P21695); Phosphatidylglycerophosphatase and protein-tyrosine phosphatase 1 (PTPMT1, Q8WUK0); 1-acyl-sn-glycerol-3-phosphate acyltransferase epsilon (AGPAT5, Q9NUQ2)

Metabolites:
Anteisotridecanoyl-CoA; CDP-DG(i-14:0/a-13:0); CDP-DG(i-20:0/a-17:0); CL(i-14:0/a-13:0/i-20:0/a-17:0); Coenzyme A; Cytidine monophosphate; Cytidine triphosphate; Dihydroxyacetone phosphate; Glycerol 3-phosphate; Hydrogen Ion; Isotetradecanoyl-CoA; LPA(i-14:0/0:0); NAD; NADH; PA(i-14:0/a-13:0); PG(i-14:0/a-13:0); PGP(i-14:0/a-13:0); Phosphate; Pyrophosphate; Water

Description:
Cardiolipin (CL) is an important component of the inner mitochondrial membrane where it constitutes about 20% of the total lipid composition. It is essential for the optimal function of numerous enzymes that are involved in mitochondrial energy metabolism. (Wikipedia) Cardiolipin biosynthesis occurs mainly in the mitochondria, but there also exists an alternative synthesis route for CDP-diacylglycerol that takes place in the endoplasmic reticulum. This second route may supplement this pathway. All membrane-localized enzymes are coloured dark green in the image. First, dihydroxyacetone phosphate (or glycerone phosphate) from glycolysis is used by the cytosolic enzyme glycerol-3-phosphate dehydrogenase [NAD(+)] to synthesize sn-glycerol 3-phosphate. Second, the mitochondrial outer membrane enzyme glycerol-3-phosphate acyltransferase esterifies an acyl-group to the sn-1 position of sn-glycerol 3-phosphate to form 1-acyl-sn-glycerol 3-phosphate (lysophosphatidic acid or LPA). Third, the enzyme 1-acyl-sn-glycerol-3-phosphate acyltransferase converts LPA into phosphatidic acid (PA or 1,2-diacyl-sn-glycerol 3-phosphate) by esterifying an acyl-group to the sn-2 position of the glycerol backbone. PA is then transferred to the inner mitochondrial membrane to continue cardiolipin synthesis. Fourth, magnesium-dependent phosphatidate cytidylyltransferase catalyzes the conversion of PA into CDP-diacylglycerol. Fifth, CDP-diacylglycerol--glycerol-3-phosphate 3-phosphatidyltransferase synthesizes phosphatidylglycerophosphate (PGP). Sixth, phosphatidylglycerophosphatase and protein-tyrosine phosphatase dephosphorylates PGP to form phosphatidylglycerol (PG). Last, cardiolipin synthase catalyzes the synthesis of cardiolipin by transferring a phosphatidyl group from a second CDP-diacylglycerol to PG. It requires a divalent metal cation cofactor. Newly synthesized cardiolipins undergo remodeling, a process carried out by the enzyme tafazzin. A mutated tafazzin gene disrupts this post-synthetic remodeling and causes Barth syndrome (BTHS), an X-linked human disease (PMID: 16973164). BTHS patients seem to lack acyl specificity and consequently, many potential cardiolipin species can exist (PMID: 16226238).

References:
PMID 16678169, PMID 21173190, PMID 22409430, PMID 18238778, PMID 16460752, PMID 24549054, PMID 7772607, PMID 14702039, PMID 17974005